One subsystem of AGORA2 Escherichia coli 1827 70, a genome-scale metabolic model of Escherichia coli 1827 70, version 2.01: 76 reactions and 66 genes.

1. Adenylate Kinase, EC 2.7.4.3
   AMP + ATP <-> 2 ADP  (cytosol)
   Genes: 670888.3.1059_17.peg

2. adenylate kinase (Inorganic triphosphate), EC 2.7.4.3
   AMP + triphosphate(5-) <-> ADP + Diphosphate  (cytosol)
   Genes: EC182770_RS05395 or WP_001220233.1

3. Adentylate Kinase (GTP), EC 2.7.4.10, 2.7.4.4
   AMP + GTP <-> ADP + GDP  (cytosol)
   Genes: 670888.3.1059_17.peg

4. Adenylate Cyclase, EC 4.6.1.1
   ATP -> 3,5-cyclic AMP(1-) + Diphosphate  (cytosol)
   Genes: (WP_000281680.1 or EC182770_RS16635 or EC182770_RS12495) or (WP_000281680.1 or EC182770_RS16635 or EC182770_RS12495)

5. 3, 5-Cyclic-Nucleotide Phosphodiesterase, EC 3.1.4.17, 3.1.4.53
   3,5-cyclic AMP(1-) + Water -> AMP + proton  (cytosol)
   Genes: EC182770_RS16745

6. Adenosine Kinase, EC 2.7.1.20, 2.7.1.74
   Adenosine + ATP -> ADP + AMP + proton  (cytosol)
   Genes: WP_001269520.1 or EC182770_RS03460

7. ADPribose Diphosphatase, EC 3.6.1.13
   ADPribose + Water -> AMP + 2 proton + alpha-D-Ribose 5-phosphate  (cytosol)
   Genes: EC182770_RS16735

8. AMP nucleosidase, EC 3.2.2.4
   AMP + Water -> Adenine + alpha-D-Ribose 5-phosphate  (cytosol)
   Genes: EC182770_RS22460 or WP_001060244.1

9. adenine deaminase, EC 3.5.4.2
   Adenine + Water + proton -> Hypoxanthine + Ammonium  (cytosol)
   Genes: EC182770_RS13230 or WP_001065697.1

10. hypoxanthine dehydrogenase, EC 1.17.1.4
   Water + Hypoxanthine + Nicotinamide adenine dinucleotide -> proton + Nicotinamide adenine dinucleotide - reduced + Xanthine  (cytosol)
   Genes: EC182770_RS04380 or EC182770_RS17700 or EC182770_RS17695

11. Purine-Nucleoside Phosphorylase (Xanthosine), EC 2.4.2.-, 2.4.2.1
   hydrogenphosphate + xanthosine <-> alpha-D-Ribose 1-phosphate + Xanthine  (cytosol)
   Genes: EC182770_RS02845 or WP_000224877.1

12. Purine-Nucleoside Phosphorylase (Adenosine), EC 2.4.2.1
   Adenosine + hydrogenphosphate <-> Adenine + alpha-D-Ribose 1-phosphate  (cytosol)
   Genes: EC182770_RS02845 or WP_000224877.1

13. Ap4A hydrolase, EC 3.6.1.41
   P(1),P(4)-bis(5-adenosyl) tetraphosphate(4-) + Water -> 2 ADP + 2 proton  (cytosol)
   Genes: EC182770_RS03190

14. 3, 5-Bisphosphate Nucleotidase, EC 3.1.3.7, 3.1.3.97
   Water + adenosine 3,5-bismonophosphate(4-) -> AMP + hydrogenphosphate  (cytosol)
   Genes: EC182770_RS23280 or WP_001241892.1

15. 3,5-Cyclic-nucleotide 5-nucleotidohydrolase
   3,5-Cyclic nucleotide + Water <-> Nucleoside 5-phosphate  (cytosol)
   Genes: EC182770_RS16745

16. ATPcytidine 5-Phosphotransferase, EC 2.7.1.213, 2.7.1.48
   ATP + Cytidine -> ADP + CMP + proton  (cytosol)
   Genes: EC182770_RS21795 or WP_001295424.1 or (WP_000808374.1 or EC182770_RS18185)

17. cytidine kinase (GTP), EC 2.7.1.213, 2.7.1.48
   Cytidine + GTP -> CMP + GDP + proton  (cytosol)
   Genes: EC182770_RS21795 or WP_001295424.1 or (EC182770_RS18185 or WP_000808374.1)

18. Cytidylate Kinase (CMP), EC 2.7.4.14, 2.7.4.25
   ATP + CMP <-> ADP + CDP  (cytosol)
   Genes: WP_000125016.1 or EC182770_RS00060 or WP_000320115.1 or EC182770_RS07840

19. adenylate kinase (CTP)
   AMP + CTP <-> ADP + CDP  (cytosol)
   Genes: 670888.3.1059_17.peg

20. Nucleoside-Diphosphate Kinase (ATP:CDP), EC 2.7.4.6
   ATP + CDP <-> ADP + CTP  (cytosol)
   Genes: EC182770_RS19535 or WP_000963837.1

21. dCTP deaminase, EC 3.5.4.13
   CTP + Water + proton -> Ammonium + UTP  (cytosol)
   Genes: WP_001234767.1 or EC182770_RS21800

22. CTP Synthase (NH3), EC 6.3.4.2
   ATP + Ammonium + UTP -> ADP + CTP + 2 proton + hydrogenphosphate  (cytosol)
   Genes: EC182770_RS18300 or (EC182770_RS15970 or WP_000207665.1)

23. ribonucleoside-triphosphate reductase (CTP), EC 1.17.4.2
   CTP + Reduced thioredoxin -> dCTP + Water + Oxidized thioredoxin  (cytosol)
   Genes: EC182770_RS23180

24. adenylate kinase (dCTP)
   AMP + dCTP <-> ADP + dCDP  (cytosol)
   Genes: 670888.3.1059_17.peg

25. Cytidylate Kinase (dCMP), EC 2.7.4.13, 2.7.4.14, 2.7.4.25
   ATP + dCMP <-> ADP + dCDP  (cytosol)
   Genes: WP_000125016.1 or EC182770_RS00060 or WP_000320115.1 or EC182770_RS07840

26. Nucleoside-Diphosphate Kinase (ATP:dCDP), EC 2.7.4.6
   ATP + dCDP <-> ADP + dCTP  (cytosol)
   Genes: EC182770_RS19535 or WP_000963837.1

27. dCTP deaminase, EC 3.5.4.13
   dCTP + Water + proton -> dUTP + Ammonium  (cytosol)
   Genes: WP_001234767.1 or EC182770_RS21800

28. adenylate kinase (dUTP)
   AMP + dUTP <-> ADP + dUDP  (cytosol)
   Genes: 670888.3.1059_17.peg

29. Nucleoside-Diphosphate Kinase (ATP:dUDP), EC 2.7.4.6
   ATP + dUDP <-> ADP + dUTP  (cytosol)
   Genes: EC182770_RS19535 or WP_000963837.1

30. ATP:dUMP Phosphotransferase, EC 3.2.1.18
   ATP + dUMP <-> ADP + dUDP  (cytosol)
   Genes: EC182770_RS13340 or EC182770_RS23980 or WP_001295237.1

31. UTPcytidine 5-phosphotransferase, EC 2.7.1.48
   Cytidine + UTP -> CMP + proton + UDP  (cytosol)
   Genes: EC182770_RS21795 or WP_001295424.1 or (EC182770_RS18185 or WP_000808374.1)

32. Nucleoside-Diphosphate Kinase (ATP:UDP), EC 2.7.4.6
   ATP + UDP <-> ADP + UTP  (cytosol)
   Genes: 670888.3.3773_16.peg

33. ribonucleoside-triphosphate reductase (UTP), EC 1.17.4.2
   Reduced thioredoxin + UTP -> dUTP + Water + Oxidized thioredoxin  (cytosol)
   Genes: EC182770_RS23180

34. Uridine triphosphate:AMP phosphotransferase, EC 2.7.4.10
   AMP + UTP <-> ADP + UDP  (cytosol)
   Genes: 670888.3.1059_17.peg

35. Ribonucleoside-Diphosphate Reductase (CDP), EC 1.17.4.1
   CDP + Reduced thioredoxin -> dCDP + Water + Oxidized thioredoxin  (cytosol)
   Genes: EC182770_RS20885 or (unknown gene and EC182770_RS18840 and EC182770_RS18850) or EC182770_RS20890

36. Deoxyadenosine Deaminase, EC 3.5.4.4
   2-deoxyadenosine + Water + proton -> Deoxyinosine + Ammonium  (cytosol)
   Genes: WP_000567490.1 or EC182770_RS00630

37. Deoxyguanylate Kinase (dGMP:ATP), EC 2.7.4.12, 2.7.4.13, 2.7.4.8
   ATP + dGMP <-> ADP + dGDP  (cytosol)
   Genes: (WP_001295237.1 or EC182770_RS23980 or EC182770_RS13340) or (EC182770_RS13340 or EC182770_RS23980 or WP_001295237.1)

38. adenylate kinase (dGTP)
   AMP + dGTP <-> ADP + dGDP  (cytosol)
   Genes: 670888.3.1059_17.peg

39. Nucleoside-Diphosphate Kinase (ATP:dGDP), EC 2.7.4.6
   ATP + dGDP <-> ADP + dGTP  (cytosol)
   Genes: EC182770_RS19535 or WP_000963837.1

40. Deoxyuridine Kinase (ATP:Deoxyuridine), EC 2.7.1.145, 2.7.1.21
   ATP + Deoxyuridine -> ADP + dUMP + proton  (cytosol)
   Genes: (WP_000068077.1 or EC182770_RS09935) or WP_001173676.1

41. Thymidylate Synthase, EC 2.1.1.45
   dUMP + 5,10-Methylenetetrahydrofolate -> 7,8-Dihydrofolate + dTMP  (cytosol)
   Genes: 670888.3.3481_20.peg

42. DTMP Kinase, EC 2.7.4.12, 2.7.4.13, 2.7.4.9
   ATP + dTMP -> ADP + dTDP  (cytosol)

43. adenylate kinase (dTTP)
   AMP + dTTP <-> ADP + dTDP  (cytosol)
   Genes: 670888.3.1059_17.peg

44. Nucleoside-Diphosphate Kinase (ATP:dTDP), EC 2.7.4.6
   ATP + dTDP <-> ADP + dTTP  (cytosol)
   Genes: EC182770_RS19535 or WP_000963837.1

45. Deoxyuridine Phosphorylase, EC 2.4.2.1, 2.4.2.2, 2.4.2.3, 2.4.2.4
   Deoxyuridine + hydrogenphosphate <-> 2-Deoxy-D-ribose 1-phosphate + uracil  (cytosol)
   Genes: EC182770_RS02845 or WP_000224877.1

46. Guanosine ribohydrolase, EC 3.2.2.1
   Guanosine + Water -> Guanine + D-ribose  (cytosol)
   Genes: EC182770_RS21280 or EC182770_RS03085

47. guanosine kinase, EC 2.7.1.73
   ATP + Guanosine -> ADP + GMP + proton  (cytosol)
   Genes: EC182770_RS05410

48. Guanylate Kinase (GMP:ATP), EC 2.7.4.8
   ATP + GMP <-> ADP + GDP  (cytosol)
   Genes: (WP_001295237.1 or EC182770_RS23980 or EC182770_RS13340) or (EC182770_RS23980 or EC182770_RS13340 or WP_001295237.1)

49. guanylate kinase (GMPdATP), EC 2.7.4.8
   dATP + GMP <-> dADP + GDP  (cytosol)
   Genes: WP_001295237.1 or EC182770_RS13340 or EC182770_RS23980

50. adenylate kinase (dATP)
   AMP + dATP <-> ADP + dADP  (cytosol)
   Genes: 670888.3.1059_17.peg

51. Nucleoside-Diphosphate Kinase (ATP:dADP), EC 2.7.4.6
   ATP + dADP <-> ADP + dATP  (cytosol)
   Genes: EC182770_RS19535 or WP_000963837.1

52. ATP:AMP Phosphotransferase Ec:2.7.4.11
   ATP + dAMP(2-) <-> ADP + dADP  (cytosol)
   Genes: EC182770_RS05395 or WP_001220233.1

53. GMP Reductase, EC 1.7.1.7
   GMP + 2 proton + Nicotinamide adenine dinucleotide phosphate - reduced -> IMP + Nicotinamide adenine dinucleotide phosphate + Ammonium  (cytosol)
   Genes: 670888.3.684.peg or 670888.3.685.peg

54. Adenylosuccinate Synthase, EC 6.3.4.4
   L-aspartate + GTP + IMP -> N6-(1,2-Dicarboxyethyl)-AMP + GDP + 2 proton + hydrogenphosphate  (cytosol)
   Genes: 670888.3.4555.peg

55. IMP Dehydrogenase, EC 1.1.1.205
   Water + IMP + Nicotinamide adenine dinucleotide -> proton + Nicotinamide adenine dinucleotide - reduced + Xanthosine 5-phosphate  (cytosol)
   Genes: 670888.3.3784_19.peg

56. GMP Synthase, EC 6.3.5.2
   ATP + L-glutamine + Water + Xanthosine 5-phosphate -> AMP + L-glutamate + GMP + 2 proton + Diphosphate  (cytosol)
   Genes: 670888.3.3783_17.peg

57. Inosine hydrolase, EC 3.2.2.8
   Water + Inosine -> Hypoxanthine + D-ribose  (cytosol)
   Genes: EC182770_RS21280 or EC182770_RS03085

58. Nucleoside-Diphosphate Kinase (ATP:GDP), EC 2.7.4.6
   ATP + GDP <-> ADP + GTP  (cytosol)
   Genes: EC182770_RS19535 or WP_000963837.1

59. Nucleoside-Diphosphate Kinase (ATP:DIDP), EC 2.7.4.6
   ATP + dIDP <-> ADP + dITP(4-)  (cytosol)
   Genes: WP_000963837.1

60. ATP:nucleoside-phosphate phosphotransferase
   ATP + Nucleoside phosphate <-> ADP + Nucleoside diphosphate  (cytosol)
   Genes: WP_001295237.1 or EC182770_RS13340 or EC182770_RS23980

61. 3, 5-Cyclic-Nucleotide Phosphodiesterase, EC 3.1.4.17, 3.1.4.35
   3,5-cyclic GMP(1-) + Water -> GMP + proton  (cytosol)
   Genes: EC182770_RS16745

62. guanosine-3,5-bis(diphosphate) 3-diphosphatase, EC 3.1.7.2
   Water + Guanosine 3,5-bis(diphosphate) -> GDP + Diphosphate  (cytosol)
   Genes: EC182770_RS13330 or EC182770_RS18280

63. Ribonucleoside-Diphosphate Reductase (ADP), EC 1.17.4.1
   ADP + Reduced thioredoxin -> dADP + Water + Oxidized thioredoxin  (cytosol)
   Genes: EC182770_RS20885 or (EC182770_RS18840 and EC182770_RS18850 and unknown gene) or EC182770_RS20890

64. Ribonucleoside-Diphosphate Reductase (GDP), EC 1.17.4.1
   GDP + Reduced thioredoxin -> dGDP + Water + Oxidized thioredoxin  (cytosol)
   Genes: EC182770_RS20885 or (unknown gene and EC182770_RS18850 and EC182770_RS18840) or EC182770_RS20890

65. Ribonucleoside-Diphosphate Reductase (UDP), EC 1.17.4.1
   Reduced thioredoxin + UDP -> dUDP + Water + Oxidized thioredoxin  (cytosol)
   Genes: EC182770_RS20885 or (EC182770_RS18850 and EC182770_RS18840 and unknown gene) or EC182770_RS20890

66. ribonucleoside-triphosphate reductase (ATP), EC 1.17.4.2
   ATP + Reduced thioredoxin -> dATP + Water + Oxidized thioredoxin  (cytosol)
   Genes: EC182770_RS23180

67. ribonucleoside-triphosphate reductase (GTP), EC 1.17.4.2
   GTP + Reduced thioredoxin -> dGTP + Water + Oxidized thioredoxin  (cytosol)
   Genes: EC182770_RS23180

68. Sulfate Adenylyltransferase, EC 2.7.7.4
   ATP + proton + sulfate -> 5-adenylyl sulfate(2-) + Diphosphate  (cytosol)
   Genes: 670888.3.3565_10.peg or 670888.3.3566_9.peg

69. Adenylyl-Sulfate Kinase, EC 2.7.1.25
   5-adenylyl sulfate(2-) + ATP -> ADP + proton + Phosphoadenosine phosphosulfate  (cytosol)
   Genes: 670888.3.3567.peg

70. 3, 5-Bisphosphate Nucleotidase (Paps), EC 3.1.3.7
   Water + Phosphoadenosine phosphosulfate -> 5-adenylyl sulfate(2-) + hydrogenphosphate  (cytosol)
   Genes: WP_001241892.1

71. Thymidine Kinase (ATP:Thymidine), EC 2.7.1.145, 2.7.1.21
   ATP + Thymidine -> ADP + dTMP + proton  (cytosol)
   Genes: (WP_000068077.1 or EC182770_RS09935) or WP_001173676.1

72. UMP Kinase, EC 2.7.4.14, 2.7.4.22, 2.7.4.4
   ATP + UMP <-> ADP + UDP  (cytosol)
   Genes: (WP_001220233.1 or EC182770_RS05395) or (WP_001295237.1 or EC182770_RS23980 or EC182770_RS13340)

73. Guanosine Aminohydrolase, EC 3.5.4.15
   Guanosine + Water + proton <-> Ammonium + xanthosine  (cytosol)
   Genes: EC182770_RS22045

74. Xanthosine hydrolase, EC 3.2.2.8
   Water + xanthosine -> D-ribose + Xanthine  (cytosol)
   Genes: EC182770_RS21280 or EC182770_RS03085

75. ITPcytidine 5-phosphotransferase, EC 2.7.4.14
   Cytidine + ITP(3-) -> CMP + proton + IDP(3-)  (cytosol)
   Genes: (EC182770_RS07840 or WP_000320115.1 or WP_000125016.1 or EC182770_RS00060) or (EC182770_RS18185 or WP_000808374.1)

76. Nucleoside-Diphosphate Kinase (ATP:IDP), EC 2.7.4.6
   ATP + IDP(3-) <-> ADP + ITP(3-)  (cytosol)
   Genes: EC182770_RS19535 or WP_000963837.1

Genes: EC182770_RS13230, WP_001065697.1, 670888.3.1059_17.peg, EC182770_RS05395, WP_001220233.1, WP_000281680.1, EC182770_RS16635, EC182770_RS12495, WP_001269520.1, EC182770_RS03460, EC182770_RS16735, 670888.3.3567.peg, 670888.3.4555.peg, EC182770_RS22460, WP_001060244.1, EC182770_RS03190, EC182770_RS23280, WP_001241892.1, EC182770_RS16745, EC182770_RS18300, EC182770_RS15970, WP_000207665.1, EC182770_RS21795, WP_001295424.1, WP_000808374.1, EC182770_RS18185, EC182770_RS07840, WP_000320115.1, WP_000125016.1, EC182770_RS00060, WP_000567490.1, EC182770_RS00630, WP_001234767.1, EC182770_RS21800, WP_001295237.1, EC182770_RS23980, EC182770_RS13340, WP_000068077.1, EC182770_RS09935, WP_001173676.1, EC182770_RS02845, WP_000224877.1, 670888.3.684.peg, 670888.3.685.peg, 670888.3.3783_17.peg, EC182770_RS21280, EC182770_RS03085, EC182770_RS05410, EC182770_RS04380, EC182770_RS17700, EC182770_RS17695, 670888.3.3784_19.peg, EC182770_RS19535, WP_000963837.1, 670888.3.3773_16.peg, EC182770_RS13330, EC182770_RS18280, EC182770_RS20885, EC182770_RS18840, EC182770_RS18850, EC182770_RS20890, EC182770_RS23180, 670888.3.3565_10.peg, 670888.3.3566_9.peg, 670888.3.3481_20.peg, EC182770_RS22045

Subsystem: Nucleotide interconversion